One subsystem of KBase model GCF_000737865.1, a genome-scale metabolic model of Bifidobacterium coryneforme: 10 reactions and 11 genes.
The model file names no subsystems; reactions are grouped by the subsystem or pathway that their identifiers have in BiGG, VMH, KEGG or MetaCyc, so a group may be only a fragment of its pathway.

- 2-Oxoglutarate + L-histidinol-phosphate <=> L-Glutamate + imidazole acetol-phosphate in the cytosol. 5-Amino-2-oxopentanoate:2-oxoglutarate aminotransferase (EC 2.6.1.9), encoded by bcor_RS02085 and bcor_RS05950.
- ATP + PRPP => PPi + H+ + Phosphoribosyl-ATP in the cytosol. 1-(5-phospho-D-ribosyl)-ATP:diphosphate phospho-alpha-D-ribosyl-transferase (EC 2.4.2.17), encoded by hisG [bcor_RS03060].
- H2O + Phosphoribosyl-ATP => PPi + 2 H+ + Phosphoribosyl-AMP in the cytosol. Phosphoribosyl-ATP pyrophosphohydrolase (EC 3.6.1.31), encoded by hisI [bcor_RS03030] and bcor_RS03055.
- H2O + Phosphoribosyl-AMP <=> phosphoribosylformiminoaicar-phosphate in the cytosol. 1-(5-phospho-D-ribosyl)-AMP 1,6-hydrolase (EC 3.5.4.19), encoded by hisI [bcor_RS03030] and bcor_RS03055.
- H+ + phosphoribosylformiminoaicar-phosphate <=> phosphoribulosylformimino-AICAR-phosphate in the cytosol. N-(5'-Phospho-D-ribosylformimino)-5-amino-1- (5''-phospho-D-ribosyl)-4-imidazolecarboxamide ketol-isomerase (EC 5.3.1.16), encoded by priA [bcor_RS02105].
- L-Glutamine + phosphoribulosylformimino-AICAR-phosphate => L-Glutamate + 2 H+ + D-erythro-imidazol-glycerol-phosphate + AICAR in the cytosol. Imidazole-glycerol-3-phosphate synthase (EC 2.4.2.-, 4.1.3.-, 4.3.2.10), encoded by hisF [bcor_RS03025] and hisH [bcor_RS02100].
- D-erythro-imidazol-glycerol-phosphate => H2O + imidazole acetol-phosphate in the cytosol. D-erythro-1-(Imidazol-4-yl)glycerol 3-phosphate hydro-lyase (EC 4.2.1.19), encoded by hisB [bcor_RS02090].
- H2O + L-histidinol-phosphate => Phosphate + L-Histidinol in the cytosol. L-Histidinol-phosphate phosphohydrolase (EC 3.1.3.15), encoded by bcor_RS03840.
- NAD + L-Histidinol <=> NADH + H+ + L-Histidinal in the cytosol. L-Histidinol:NAD+ oxidoreductase (EC 1.1.1.23), encoded by hisD [bcor_RS02080].
- H2O + NAD + L-Histidinal => NADH + 2 H+ + L-Histidine in the cytosol. L-Histidinal:NAD+ oxidoreductase (EC 1.1.1.23), encoded by hisD [bcor_RS02080].

Genes: bcor_RS02085, bcor_RS05950, hisG, bcor_RS03840, hisD, hisI, bcor_RS03055, priA, hisF, hisH, hisB

Subsystem: Histidine metabolism